Fatty acid synthesis in an organism or community that the file does not name (part 2 of 2)
Subsystem of Model Exported from COBRA Toolbox (turnbaughlab/2022_Elenta_metabolicReconstructions), a genome-scale metabolic model of an organism or community that the file does not name. It holds 112 reactions and 30 genes.

62. 14-methyl-trans-hexa-dec-2-enoyl-ACPNAD+ oxidoreductase (A-specific) (EAR14M16x)
   14-methyl-trans-hexa-dec-2-enoyl-ACP + proton + Nicotinamide adenine dinucleotide - reduced → 14-methyl-hexa-decanoyl-ACP + Nicotinamide adenine dinucleotide  (cytoplasm)

63. 4-methyl-pentanoyl-ACPmalonyl-[acyl-carrier-protein] C-acyltransferase (decarboxylating) (3OAS4M5)
   4-methyl-pentanoyl-ACP + proton + Malonyl-[acyl-carrier protein] → 6-methyl-3-oxo-heptanoyl-ACP + acyl carrier protein + carbon dioxide  (cytoplasm)
   Genes: (Eggerthella_lenta_ATCC25559.CDS.1661 or Eggerthella_lenta_ATCC25559.CDS.1661_CDS) and (Eggerthella_lenta_ATCC25559.CDS.2264_CDS or Eggerthella_lenta_ATCC25559.CDS.2264)

64. 6-methyl-3-oxo-heptanoyl-ACPNADP+ oxidoreductase (3OAR6M7)
   6-methyl-3-oxo-heptanoyl-ACP + proton + Nicotinamide adenine dinucleotide phosphate - reduced ⇌ 6-methyl-3-hydroxy-heptanoyl-ACP + Nicotinamide adenine dinucleotide phosphate  (cytoplasm)
   Genes: Eggerthella_lenta_ATCC25559.CDS.2738 or Eggerthella_lenta_ATCC25559.CDS.1974_CDS or Eggerthella_lenta_ATCC25559.CDS.2738_CDS or Eggerthella_lenta_ATCC25559.CDS.1662_CDS or Eggerthella_lenta_ATCC25559.CDS.1974 or Eggerthella_lenta_ATCC25559.CDS.1662

65. 6-methyl-heptanoyl-ACPmalonyl-[acyl-carrier-protein] C-acyltransferase (decarboxylating) (3OAS6M7)
   6-methyl-heptanoyl-ACP + proton + Malonyl-[acyl-carrier protein] → 8-methyl-3-oxo-nonanoyl-ACP + acyl carrier protein + carbon dioxide  (cytoplasm)
   Genes: (Eggerthella_lenta_ATCC25559.CDS.2264_CDS or Eggerthella_lenta_ATCC25559.CDS.2264) and (Eggerthella_lenta_ATCC25559.CDS.1661 or Eggerthella_lenta_ATCC25559.CDS.1661_CDS)

66. 8-methyl-3-oxo-nonanoyl-ACPNADP+ oxidoreductase (3OAR8M9)
   8-methyl-3-oxo-nonanoyl-ACP + proton + Nicotinamide adenine dinucleotide phosphate - reduced ⇌ 8-methyl-3-hydroxy-nonanoyl-ACP + Nicotinamide adenine dinucleotide phosphate  (cytoplasm)
   Genes: Eggerthella_lenta_ATCC25559.CDS.2738_CDS or Eggerthella_lenta_ATCC25559.CDS.2738 or Eggerthella_lenta_ATCC25559.CDS.1974_CDS or Eggerthella_lenta_ATCC25559.CDS.1974 or Eggerthella_lenta_ATCC25559.CDS.1662 or Eggerthella_lenta_ATCC25559.CDS.1662_CDS

67. 8-methyl-nonanoyl-ACPmalonyl-[acyl-carrier-protein] C-acyltransferase (decarboxylating) (3OAS8M9)
   8-methyl-nonanoyl-ACP + proton + Malonyl-[acyl-carrier protein] → 10-methyl-3-oxo-undecanoyl-ACP + acyl carrier protein + carbon dioxide  (cytoplasm)
   Genes: (Eggerthella_lenta_ATCC25559.CDS.2264 or Eggerthella_lenta_ATCC25559.CDS.2264_CDS) and (Eggerthella_lenta_ATCC25559.CDS.1661 or Eggerthella_lenta_ATCC25559.CDS.1661_CDS)

68. 10-methyl-3-oxo-undecanoyl-ACPNADP+ oxidoreductase (3OAR10M11)
   10-methyl-3-oxo-undecanoyl-ACP + proton + Nicotinamide adenine dinucleotide phosphate - reduced ⇌ 10-methyl-3-hydroxy-undecanoyl-ACP + Nicotinamide adenine dinucleotide phosphate  (cytoplasm)
   Genes: Eggerthella_lenta_ATCC25559.CDS.1662_CDS or Eggerthella_lenta_ATCC25559.CDS.1662 or Eggerthella_lenta_ATCC25559.CDS.1974 or Eggerthella_lenta_ATCC25559.CDS.2738 or Eggerthella_lenta_ATCC25559.CDS.1974_CDS or Eggerthella_lenta_ATCC25559.CDS.2738_CDS

69. 3-hydroxyacyl-CoA dehydratase (3-hydroxybutanoyl-CoA) (ECOAH1), EC 4.2.1.150, 4.2.1.17, 4.2.1.55
   (S)-3-hydroxybutanoyl-CoA(4-) ⇌ crotonoyl-CoA(4-) + Water  (cytoplasm)
   Genes: Eggerthella_lenta_ATCC25559.CDS.2467_CDS or Eggerthella_lenta_ATCC25559.CDS.2255_CDS or Eggerthella_lenta_ATCC25559.CDS.2437 or Eggerthella_lenta_ATCC25559.CDS.2437_CDS or Eggerthella_lenta_ATCC25559.CDS.2255 or Eggerthella_lenta_ATCC25559.CDS.2467

70. 3-hydroxyacyl-CoA ((R)-3-hydroxybutanoyl-CoA) (ECOAH1R)
   (R)-3-hydroxybutanoyl-CoA(4-) ⇌ crotonoyl-CoA(4-) + Water  (cytoplasm)
   Genes: Eggerthella_lenta_ATCC25559.CDS.1350_CDS or Eggerthella_lenta_ATCC25559.CDS.1350

71. 3-hydroxyacyl-CoA dehydratase (3-hydroxyisobutyryl-CoA) (ECOAH12), EC 4.2.1.17
   2-Methylprop-2-enoyl-CoA + Water → (S)-3-Hydroxyisobutyryl-CoA  (cytoplasm)
   Genes: Eggerthella_lenta_ATCC25559.CDS.2467_CDS or Eggerthella_lenta_ATCC25559.CDS.2437 or Eggerthella_lenta_ATCC25559.CDS.2255_CDS or Eggerthella_lenta_ATCC25559.CDS.2437_CDS or Eggerthella_lenta_ATCC25559.CDS.2467 or Eggerthella_lenta_ATCC25559.CDS.2255

72. 3-hydroxyacyl-CoA dehydratase (3-hydroxyoctanoyl-CoA) (ECOAH3), EC 4.2.1.17, 4.2.1.74
   (S)-3-Hydroxyoctanoyl-CoA ⇌ Water + trans-Oct-2-enoyl-CoA  (cytoplasm)
   Genes: Eggerthella_lenta_ATCC25559.CDS.2255_CDS or Eggerthella_lenta_ATCC25559.CDS.2437 or Eggerthella_lenta_ATCC25559.CDS.2467_CDS or Eggerthella_lenta_ATCC25559.CDS.2467 or Eggerthella_lenta_ATCC25559.CDS.2255 or Eggerthella_lenta_ATCC25559.CDS.2437_CDS

73. 3-hydroxyacyl-CoA dehydratase (3-hydroxydecanoyl-CoA) (ECOAH4), EC 4.2.1.17, 4.2.1.74
   (S)-3-Hydroxydecanoyl-CoA ⇌ trans-Dec-2-enoyl-CoA + Water  (cytoplasm)
   Genes: Eggerthella_lenta_ATCC25559.CDS.2467_CDS or Eggerthella_lenta_ATCC25559.CDS.2255_CDS or Eggerthella_lenta_ATCC25559.CDS.2437 or Eggerthella_lenta_ATCC25559.CDS.2437_CDS or Eggerthella_lenta_ATCC25559.CDS.2255 or Eggerthella_lenta_ATCC25559.CDS.2467

74. 3-hydroxyacyl-CoA dehydratase (3-hydroxydodecanoyl-CoA) (ECOAH5), EC 4.2.1.17, 4.2.1.74
   (S)-3-Hydroxydodecanoyl-CoA ⇌ trans-Dodec-2-enoyl-CoA + Water  (cytoplasm)
   Genes: Eggerthella_lenta_ATCC25559.CDS.2467_CDS or Eggerthella_lenta_ATCC25559.CDS.2437 or Eggerthella_lenta_ATCC25559.CDS.2255_CDS or Eggerthella_lenta_ATCC25559.CDS.2437_CDS or Eggerthella_lenta_ATCC25559.CDS.2255 or Eggerthella_lenta_ATCC25559.CDS.2467

75. 3-hydroxyacyl-CoA dehydratase (3-hydroxytetradecanoyl-CoA) (ECOAH6), EC 4.2.1.17, 4.2.1.74
   (S)-3-Hydroxytetradecanoyl-CoA ⇌ Water + trans-Tetradec-2-enoyl-CoA  (cytoplasm)
   Genes: Eggerthella_lenta_ATCC25559.CDS.2255 or Eggerthella_lenta_ATCC25559.CDS.2467 or Eggerthella_lenta_ATCC25559.CDS.2437_CDS or Eggerthella_lenta_ATCC25559.CDS.2437 or Eggerthella_lenta_ATCC25559.CDS.2255_CDS or Eggerthella_lenta_ATCC25559.CDS.2467_CDS

76. 3-hydroxyacyl-CoA dehydratase (3-hydroxyhexadecanoyl-CoA) (ECOAH7), EC 4.2.1.17, 4.2.1.74
   (S)-3-Hydroxyhexadecanoyl-CoA ⇌ Water + trans-Hexadec-2-enoyl-CoA  (cytoplasm)
   Genes: Eggerthella_lenta_ATCC25559.CDS.2467 or Eggerthella_lenta_ATCC25559.CDS.2255 or Eggerthella_lenta_ATCC25559.CDS.2437_CDS or Eggerthella_lenta_ATCC25559.CDS.2255_CDS or Eggerthella_lenta_ATCC25559.CDS.2437 or Eggerthella_lenta_ATCC25559.CDS.2467_CDS

77. 2-Methylprop-2-enoyl-CoA (2-Methylbut-2-enoyl-CoA) (ECOAH9)
   2-methylcrotonoyl-CoA(4-) + Water ⇌ (2S,3S)-3-hydroxy-2-methylbutanoyl-CoA(4-)  (cytoplasm)
   Genes: Eggerthella_lenta_ATCC25559.CDS.2255_CDS or Eggerthella_lenta_ATCC25559.CDS.2437 or Eggerthella_lenta_ATCC25559.CDS.2467_CDS or Eggerthella_lenta_ATCC25559.CDS.2255 or Eggerthella_lenta_ATCC25559.CDS.2467 or Eggerthella_lenta_ATCC25559.CDS.2437_CDS

78. fatty-acid--CoA ligase (tetradecanoate) (FACOAL140)
   ATP + Coenzyme A + tetradecanoate (n-C14:0) ⇌ AMP + Diphosphate + Tetradecanoyl-CoA (n-C14:0CoA)  (cytoplasm)
   Genes: Eggerthella_lenta_ATCC25559.CDS.1349 or Eggerthella_lenta_ATCC25559.CDS.2468 or Eggerthella_lenta_ATCC25559.CDS.2254 or Eggerthella_lenta_ATCC25559.CDS.1349_CDS or Eggerthella_lenta_ATCC25559.CDS.2468_CDS or Eggerthella_lenta_ATCC25559.CDS.2254_CDS or Eggerthella_lenta_ATCC25559.CDS.3087 or Eggerthella_lenta_ATCC25559.CDS.3087_CDS

79. fatty-acid--CoA ligase (hexadecanoate) (FACOAL160), EC 6.2.1.3
   ATP + Coenzyme A + Hexadecanoate (n-C16:0) ⇌ AMP + Palmitoyl-CoA (n-C16:0CoA) + Diphosphate  (cytoplasm)
   Genes: Eggerthella_lenta_ATCC25559.CDS.3087_CDS or Eggerthella_lenta_ATCC25559.CDS.3087 or Eggerthella_lenta_ATCC25559.CDS.2254_CDS or Eggerthella_lenta_ATCC25559.CDS.2468_CDS or Eggerthella_lenta_ATCC25559.CDS.1349_CDS or Eggerthella_lenta_ATCC25559.CDS.2254 or Eggerthella_lenta_ATCC25559.CDS.2468 or Eggerthella_lenta_ATCC25559.CDS.1349

80. Fatty-Acid- Coenzyme A Ligase (Hexadecenoate) (FACOAL161)
   ATP + Coenzyme A + Hexadecenoate (n-C16:1) ⇌ AMP + Hexadecenoyl-CoA (n-C16:1CoA) + Diphosphate  (cytoplasm)
   Genes: Eggerthella_lenta_ATCC25559.CDS.1349 or Eggerthella_lenta_ATCC25559.CDS.2468 or Eggerthella_lenta_ATCC25559.CDS.2468_CDS or Eggerthella_lenta_ATCC25559.CDS.2254 or Eggerthella_lenta_ATCC25559.CDS.1349_CDS or Eggerthella_lenta_ATCC25559.CDS.3087_CDS or Eggerthella_lenta_ATCC25559.CDS.3087 or Eggerthella_lenta_ATCC25559.CDS.2254_CDS

81. fatty-acid--CoA ligase (octadecanoate) (FACOAL180), EC 6.2.1.3
   ATP + Coenzyme A + octadecanoate (n-C18:0) ⇌ AMP + Diphosphate + Stearoyl-CoA (n-C18:0CoA)  (cytoplasm)
   Genes: Eggerthella_lenta_ATCC25559.CDS.2254_CDS or Eggerthella_lenta_ATCC25559.CDS.3087_CDS or Eggerthella_lenta_ATCC25559.CDS.3087 or Eggerthella_lenta_ATCC25559.CDS.2254 or Eggerthella_lenta_ATCC25559.CDS.1349_CDS or Eggerthella_lenta_ATCC25559.CDS.2468_CDS or Eggerthella_lenta_ATCC25559.CDS.2468 or Eggerthella_lenta_ATCC25559.CDS.1349

82. fatty-acid--CoA ligase (octadecenoate) (FACOAL181)
   ATP + Coenzyme A + octadecenoate (n-C18:1) ⇌ AMP + Octadecenoyl-CoA (n-C18:1CoA) + Diphosphate  (cytoplasm)
   Genes: Eggerthella_lenta_ATCC25559.CDS.2468_CDS or Eggerthella_lenta_ATCC25559.CDS.1349_CDS or Eggerthella_lenta_ATCC25559.CDS.2254 or Eggerthella_lenta_ATCC25559.CDS.3087_CDS or Eggerthella_lenta_ATCC25559.CDS.3087 or Eggerthella_lenta_ATCC25559.CDS.2254_CDS or Eggerthella_lenta_ATCC25559.CDS.1349 or Eggerthella_lenta_ATCC25559.CDS.2468

83. fatty-acid--CoA ligase (ANTEISO15) (FACOALAI15)
   ATP + Coenzyme A + Fatty acid (Anteiso-C15:0) ⇌ fa4coa,Anteiso-C15:0 CoA Anteisopentadecanoyl-CoA + AMP + Diphosphate  (cytoplasm)
   Genes: Eggerthella_lenta_ATCC25559.CDS.2468 or Eggerthella_lenta_ATCC25559.CDS.1349 or Eggerthella_lenta_ATCC25559.CDS.3087_CDS or Eggerthella_lenta_ATCC25559.CDS.3087 or Eggerthella_lenta_ATCC25559.CDS.2254_CDS or Eggerthella_lenta_ATCC25559.CDS.2468_CDS or Eggerthella_lenta_ATCC25559.CDS.2254 or Eggerthella_lenta_ATCC25559.CDS.1349_CDS

84. fatty-acid--CoA ligase (ANTEISO17) (FACOALAI17)
   ATP + Coenzyme A + Fatty acid (Anteiso-C17:0) ⇌ fa12coa,Anteiso-C17:0 CoA Anteisoheptadecanoyl-CoA + AMP + Diphosphate  (cytoplasm)
   Genes: Eggerthella_lenta_ATCC25559.CDS.1349 or Eggerthella_lenta_ATCC25559.CDS.2468 or Eggerthella_lenta_ATCC25559.CDS.1349_CDS or Eggerthella_lenta_ATCC25559.CDS.2254 or Eggerthella_lenta_ATCC25559.CDS.2468_CDS or Eggerthella_lenta_ATCC25559.CDS.2254_CDS or Eggerthella_lenta_ATCC25559.CDS.3087 or Eggerthella_lenta_ATCC25559.CDS.3087_CDS

85. fatty-acid--CoA ligase (ISO14) (FACOALI14)
   ATP + Coenzyme A + Fatty acid (Iso-C14:0) ⇌ AMP + fa1coa,Iso-C14:0 CoA Isotetradecanoyl-CoA + Diphosphate  (cytoplasm)
   Genes: Eggerthella_lenta_ATCC25559.CDS.2468 or Eggerthella_lenta_ATCC25559.CDS.1349 or Eggerthella_lenta_ATCC25559.CDS.2254_CDS or Eggerthella_lenta_ATCC25559.CDS.3087 or Eggerthella_lenta_ATCC25559.CDS.3087_CDS or Eggerthella_lenta_ATCC25559.CDS.1349_CDS or Eggerthella_lenta_ATCC25559.CDS.2254 or Eggerthella_lenta_ATCC25559.CDS.2468_CDS

86. fatty-acid--CoA ligase (ISO15) (FACOALI15)
   ATP + Coenzyme A + Fatty acid (Iso-C15:0) ⇌ AMP + fa3coa,Iso-C15:0 CoA Isopentadecanoyl-CoA + Diphosphate  (cytoplasm)
   Genes: Eggerthella_lenta_ATCC25559.CDS.3087 or Eggerthella_lenta_ATCC25559.CDS.3087_CDS or Eggerthella_lenta_ATCC25559.CDS.2254_CDS or Eggerthella_lenta_ATCC25559.CDS.2468_CDS or Eggerthella_lenta_ATCC25559.CDS.2254 or Eggerthella_lenta_ATCC25559.CDS.1349_CDS or Eggerthella_lenta_ATCC25559.CDS.2468 or Eggerthella_lenta_ATCC25559.CDS.1349

87. fatty-acid--CoA ligase (ISO16) (FACOALI16)
   ATP + Coenzyme A + Fatty acid (iso-C16:0) ⇌ AMP + fa6coa,Iso-C16:0 CoA Isohexadecanoyl-CoA + Diphosphate  (cytoplasm)
   Genes: Eggerthella_lenta_ATCC25559.CDS.1349 or Eggerthella_lenta_ATCC25559.CDS.2468 or Eggerthella_lenta_ATCC25559.CDS.2468_CDS or Eggerthella_lenta_ATCC25559.CDS.1349_CDS or Eggerthella_lenta_ATCC25559.CDS.2254 or Eggerthella_lenta_ATCC25559.CDS.3087 or Eggerthella_lenta_ATCC25559.CDS.3087_CDS or Eggerthella_lenta_ATCC25559.CDS.2254_CDS

88. fatty-acid--CoA ligase (ISO17) (FACOALI17)
   ATP + Coenzyme A + Fatty acid (Iso-C17:0) ⇌ AMP + fa11coa, Iso-C17:0 CoA Isoheptadecanoyl-CoA + Diphosphate  (cytoplasm)
   Genes: Eggerthella_lenta_ATCC25559.CDS.3087_CDS or Eggerthella_lenta_ATCC25559.CDS.3087 or Eggerthella_lenta_ATCC25559.CDS.2254_CDS or Eggerthella_lenta_ATCC25559.CDS.2468_CDS or Eggerthella_lenta_ATCC25559.CDS.1349_CDS or Eggerthella_lenta_ATCC25559.CDS.2254 or Eggerthella_lenta_ATCC25559.CDS.2468 or Eggerthella_lenta_ATCC25559.CDS.1349

89. beta-ketoacyl-ACP synthase (KAS14), EC 2.3.1.-, 2.3.1.179, 2.3.1.180
   Acetyl-ACP + proton + Malonyl-[acyl-carrier protein] → acyl carrier protein + Acetoacetyl-ACP + carbon dioxide  (cytoplasm)
   Genes: ((Eggerthella_lenta_ATCC25559.CDS.2264_CDS or Eggerthella_lenta_ATCC25559.CDS.2264) and (Eggerthella_lenta_ATCC25559.CDS.1661 or Eggerthella_lenta_ATCC25559.CDS.1661_CDS)) or Eggerthella_lenta_ATCC25559.CDS.937 or Eggerthella_lenta_ATCC25559.CDS.937_CDS

90. 3-oxoacyl-[acyl-carrier-protein] reductase (n-C4:0) (3OAR40), EC 1.1.1.100
   Acetoacetyl-ACP + proton + Nicotinamide adenine dinucleotide phosphate - reduced ⇌ (3R)-3-Hydroxyacyl-[acyl-carrier protein] + Nicotinamide adenine dinucleotide phosphate  (cytoplasm)
   Genes: Eggerthella_lenta_ATCC25559.CDS.2738 or Eggerthella_lenta_ATCC25559.CDS.1974_CDS or Eggerthella_lenta_ATCC25559.CDS.2738_CDS or Eggerthella_lenta_ATCC25559.CDS.1662_CDS or Eggerthella_lenta_ATCC25559.CDS.1662 or Eggerthella_lenta_ATCC25559.CDS.1974

91. 3-hydroxyacyl-[acyl-carrier-protein] dehydratase (n-C4:0) (3HAD40), EC 4.2.1.58
   (3R)-3-Hydroxyacyl-[acyl-carrier protein] ⇌ Water + But-2-enoyl-[acyl-carrier protein]  (cytoplasm)

92. Enoyl-[acyl-carrier-protein] reductase (NADH) (n-C4:0) (EAR40x), EC 2.3.1.-
   proton + Nicotinamide adenine dinucleotide - reduced + But-2-enoyl-[acyl-carrier protein] ⇌ Butyryl-ACP (n-C4:0ACP) + Nicotinamide adenine dinucleotide  (cytoplasm)

93. 3-oxoacyl-[acyl-carrier-protein] synthase (n-C6:0) (3OAS60), EC 2.3.1.86
   Butyryl-ACP (n-C4:0ACP) + proton + Malonyl-[acyl-carrier protein] → 3-Oxohexanoyl-[acyl-carrier protein] + acyl carrier protein + carbon dioxide  (cytoplasm)
   Genes: ((Eggerthella_lenta_ATCC25559.CDS.1661 or Eggerthella_lenta_ATCC25559.CDS.1661_CDS) and (Eggerthella_lenta_ATCC25559.CDS.2264_CDS or Eggerthella_lenta_ATCC25559.CDS.2264)) or Eggerthella_lenta_ATCC25559.CDS.937 or Eggerthella_lenta_ATCC25559.CDS.937_CDS

94. 3-oxoacyl-[acyl-carrier-protein] reductase (n-C6:0) (3OAR60), EC 1.1.1.100, 2.3.1.-, 2.3.1.85
   3-Oxohexanoyl-[acyl-carrier protein] + proton + Nicotinamide adenine dinucleotide phosphate - reduced ⇌ (R)-3-Hydroxyhexanoyl-[acyl-carrier protein] + Nicotinamide adenine dinucleotide phosphate  (cytoplasm)
   Genes: Eggerthella_lenta_ATCC25559.CDS.1974 or Eggerthella_lenta_ATCC25559.CDS.1662 or Eggerthella_lenta_ATCC25559.CDS.1662_CDS or Eggerthella_lenta_ATCC25559.CDS.2738_CDS or Eggerthella_lenta_ATCC25559.CDS.1974_CDS or Eggerthella_lenta_ATCC25559.CDS.2738

95. 3-hydroxyacyl-[acyl-carrier-protein] dehydratase (n-C6:0) (3HAD60), EC 2.3.1.-, 2.3.1.85, 2.3.1.86
   (R)-3-Hydroxyhexanoyl-[acyl-carrier protein] ⇌ Water + Trans-Hex-2-enoyl-[acyl-carrier protein]  (cytoplasm)

96. Enoyl-[acyl-carrier-protein] reductase (NADH) (n-C6:0) (EAR60x), EC 2.3.1.-
   proton + Nicotinamide adenine dinucleotide - reduced + Trans-Hex-2-enoyl-[acyl-carrier protein] ⇌ Hexanoyl-ACP (n-C6:0ACP) + Nicotinamide adenine dinucleotide  (cytoplasm)

97. 3-oxoacyl-[acyl-carrier-protein] synthase (n-C8:0) (3OAS80), EC 2.3.1.86
   proton + Hexanoyl-ACP (n-C6:0ACP) + Malonyl-[acyl-carrier protein] → 3-Oxooctanoyl-[acyl-carrier protein] + acyl carrier protein + carbon dioxide  (cytoplasm)
   Genes: ((Eggerthella_lenta_ATCC25559.CDS.1661 or Eggerthella_lenta_ATCC25559.CDS.1661_CDS) and (Eggerthella_lenta_ATCC25559.CDS.2264 or Eggerthella_lenta_ATCC25559.CDS.2264_CDS)) or Eggerthella_lenta_ATCC25559.CDS.937_CDS or Eggerthella_lenta_ATCC25559.CDS.937

98. 3-oxoacyl-[acyl-carrier-protein] reductase (n-C8:0) (3OAR80), EC 1.1.1.100, 2.3.1.-, 2.3.1.85
   3-Oxooctanoyl-[acyl-carrier protein] + proton + Nicotinamide adenine dinucleotide phosphate - reduced ⇌ (R)-3-Hydroxyoctanoyl-[acyl-carrier protein] + Nicotinamide adenine dinucleotide phosphate  (cytoplasm)
   Genes: Eggerthella_lenta_ATCC25559.CDS.1662_CDS or Eggerthella_lenta_ATCC25559.CDS.1974 or Eggerthella_lenta_ATCC25559.CDS.1662 or Eggerthella_lenta_ATCC25559.CDS.1974_CDS or Eggerthella_lenta_ATCC25559.CDS.2738 or Eggerthella_lenta_ATCC25559.CDS.2738_CDS

99. 3-hydroxyacyl-[acyl-carrier-protein] dehydratase (n-C8:0) (3HAD80), EC 2.3.1.-, 2.3.1.85, 2.3.1.86
   (R)-3-Hydroxyoctanoyl-[acyl-carrier protein] ⇌ Water + Trans-Oct-2-enoyl-[acyl-carrier protein]  (cytoplasm)

100. Enoyl-[acyl-carrier-protein] reductase (NADH) (n-C8:0) (EAR80x), EC 2.3.1.-
   proton + Nicotinamide adenine dinucleotide - reduced + Trans-Oct-2-enoyl-[acyl-carrier protein] ⇌ Nicotinamide adenine dinucleotide + Octanoyl-ACP (n-C8:0ACP)  (cytoplasm)

101. 3-oxoacyl-[acyl-carrier-protein] synthase (n-C10:0) (3OAS100), EC 2.3.1.86
   proton + Malonyl-[acyl-carrier protein] + Octanoyl-ACP (n-C8:0ACP) → 3-Oxodecanoyl-[acyl-carrier protein] + acyl carrier protein + carbon dioxide  (cytoplasm)
   Genes: ((Eggerthella_lenta_ATCC25559.CDS.1661_CDS or Eggerthella_lenta_ATCC25559.CDS.1661) and (Eggerthella_lenta_ATCC25559.CDS.2264 or Eggerthella_lenta_ATCC25559.CDS.2264_CDS)) or Eggerthella_lenta_ATCC25559.CDS.937 or Eggerthella_lenta_ATCC25559.CDS.937_CDS

102. 3-oxoacyl-[acyl-carrier-protein] reductase (n-C10:0) (3OAR100), EC 1.1.1.100, 2.3.1.-, 2.3.1.85
   3-Oxodecanoyl-[acyl-carrier protein] + proton + Nicotinamide adenine dinucleotide phosphate - reduced ⇌ (R)-3-Hydroxydecanoyl-[acyl-carrier protein] + Nicotinamide adenine dinucleotide phosphate  (cytoplasm)
   Genes: Eggerthella_lenta_ATCC25559.CDS.2738_CDS or Eggerthella_lenta_ATCC25559.CDS.1974_CDS or Eggerthella_lenta_ATCC25559.CDS.2738 or Eggerthella_lenta_ATCC25559.CDS.1662 or Eggerthella_lenta_ATCC25559.CDS.1974 or Eggerthella_lenta_ATCC25559.CDS.1662_CDS

103. 3-hydroxyacyl-[acyl-carrier-protein] dehydratase (n-C10:0) (3HAD100), EC 2.3.1.-, 2.3.1.85, 2.3.1.86
   (R)-3-Hydroxydecanoyl-[acyl-carrier protein] ⇌ Water + Trans-Dec-2-enoyl-[acyl-carrier protein]  (cytoplasm)

104. Enoyl-[acyl-carrier-protein] reductase (NADH) (n-C10:0) (EAR100x), EC 2.3.1.-
   proton + Nicotinamide adenine dinucleotide - reduced + Trans-Dec-2-enoyl-[acyl-carrier protein] ⇌ Decanoyl-ACP (n-C10:0ACP) + Nicotinamide adenine dinucleotide  (cytoplasm)

105. 3-oxoacyl-[acyl-carrier-protein] synthase (n-C12:0) (3OAS120), EC 2.3.1.86
   Decanoyl-ACP (n-C10:0ACP) + proton + Malonyl-[acyl-carrier protein] → 3-Oxododecanoyl-[acyl-carrier protein] + acyl carrier protein + carbon dioxide  (cytoplasm)
   Genes: ((Eggerthella_lenta_ATCC25559.CDS.1661 or Eggerthella_lenta_ATCC25559.CDS.1661_CDS) and (Eggerthella_lenta_ATCC25559.CDS.2264 or Eggerthella_lenta_ATCC25559.CDS.2264_CDS)) or Eggerthella_lenta_ATCC25559.CDS.937_CDS or Eggerthella_lenta_ATCC25559.CDS.937

106. 3-oxoacyl-[acyl-carrier-protein] reductase (n-C12:0) (3OAR120), EC 1.1.1.100, 2.3.1.-, 2.3.1.85
   3-Oxododecanoyl-[acyl-carrier protein] + proton + Nicotinamide adenine dinucleotide phosphate - reduced ⇌ (R)-3-Hydroxydodecanoyl-[acyl-carrier protein] + Nicotinamide adenine dinucleotide phosphate  (cytoplasm)
   Genes: Eggerthella_lenta_ATCC25559.CDS.1662_CDS or Eggerthella_lenta_ATCC25559.CDS.1662 or Eggerthella_lenta_ATCC25559.CDS.1974 or Eggerthella_lenta_ATCC25559.CDS.2738 or Eggerthella_lenta_ATCC25559.CDS.1974_CDS or Eggerthella_lenta_ATCC25559.CDS.2738_CDS

107. 3-hydroxyacyl-[acyl-carrier-protein] dehydratase (n-C12:0) (3HAD120), EC 2.3.1.-, 2.3.1.85, 2.3.1.86
   (R)-3-Hydroxydodecanoyl-[acyl-carrier protein] ⇌ Water + Trans-Dodec-2-enoyl-[acyl-carrier protein]  (cytoplasm)

108. Enoyl-[acyl-carrier-protein] reductase (NADH) (n-C12:0) (EAR120x), EC 2.3.1.-
   proton + Nicotinamide adenine dinucleotide - reduced + Trans-Dodec-2-enoyl-[acyl-carrier protein] ⇌ Dodecanoyl-ACP (n-C12:0ACP) + Nicotinamide adenine dinucleotide  (cytoplasm)

109. 3-oxoacyl-[acyl-carrier-protein] synthase (n-C14:0) (3OAS140), EC 2.3.1.86
   Dodecanoyl-ACP (n-C12:0ACP) + proton + Malonyl-[acyl-carrier protein] → 3-Oxotetradecanoyl-[acyl-carrier protein] + acyl carrier protein + carbon dioxide  (cytoplasm)
   Genes: ((Eggerthella_lenta_ATCC25559.CDS.2264_CDS or Eggerthella_lenta_ATCC25559.CDS.2264) and (Eggerthella_lenta_ATCC25559.CDS.1661 or Eggerthella_lenta_ATCC25559.CDS.1661_CDS)) or Eggerthella_lenta_ATCC25559.CDS.937_CDS or Eggerthella_lenta_ATCC25559.CDS.937

110. 3-oxoacyl-[acyl-carrier-protein] reductase (n-C14:0) (3OAR140), EC 1.1.1.100, 2.3.1.-, 2.3.1.85
   3-Oxotetradecanoyl-[acyl-carrier protein] + proton + Nicotinamide adenine dinucleotide phosphate - reduced ⇌ (R)-3-Hydroxytetradecanoyl-[acyl-carrier protein] + Nicotinamide adenine dinucleotide phosphate  (cytoplasm)
   Genes: Eggerthella_lenta_ATCC25559.CDS.2738 or Eggerthella_lenta_ATCC25559.CDS.1974_CDS or Eggerthella_lenta_ATCC25559.CDS.2738_CDS or Eggerthella_lenta_ATCC25559.CDS.1662_CDS or Eggerthella_lenta_ATCC25559.CDS.1974 or Eggerthella_lenta_ATCC25559.CDS.1662

111. 3-hydroxyacyl-[acyl-carrier-protein] dehydratase (n-C14:0) (3HAD140), EC 2.3.1.-, 2.3.1.85, 2.3.1.86
   (R)-3-Hydroxytetradecanoyl-[acyl-carrier protein] ⇌ Water + Trans-Tetradec-2-enoyl-[acyl-carrier protein]  (cytoplasm)

112. Enoyl-[acyl-carrier-protein] reductase (NADH) (n-C14:0) (EAR140x), EC 2.3.1.-
   proton + Nicotinamide adenine dinucleotide - reduced + Trans-Tetradec-2-enoyl-[acyl-carrier protein] ⇌ Myristoyl-ACP (n-C14:0ACP) + Nicotinamide adenine dinucleotide  (cytoplasm)